AGORA2 Escherichia coli 2735000: Others
Organism: Escherichia coli 2735000
6 reactions and 8 genes.

- L-Carnitinyl-CoA ⇌ crotonobetainyl-CoA + Water in the cytosol. Carnityl-CoA dehydratse (EC 4.2.1.149), encoded by WP_000004397.1 or EC2735000_RS00165.
- 2,3-Dihydroxybenzoate + ATP + proton → (2,3-Dihydroxybenzoyl)adenylate + Diphosphate in the cytosol. 2,3-dihydroxybenzoate adenylate synthase (EC 2.7.7.58), encoded by EC2735000_RS02905.
- L-Arginyl-Protein + Water + proton ⇌ Ammonium + Protein L-citrulline in the cytosol. Protein arginine iminohydrolase, encoded by EC2735000_RS02495.
- Nicotinamide adenine dinucleotide phosphate + Protein dithiol ⇌ proton + Nicotinamide adenine dinucleotide phosphate - reduced + Protein disulfide in the cytosol. NADPH protein-disulfide oxidoreductase, encoded by EC2735000_RS23395.
- ATP + Dephospho-CoA + proton ⇌ Adenine + 2-(5-triphosphoribosyl)-3-dephospho-CoA in the cytosol. triphosphoribosyl-dephospho-CoA synthase, encoded by EC2735000_RS13655 or WP_001295473.1.
- Water + Peptide-L-methionine + Oxidized thioredoxin ⇌ Peptide-L-methionine (R)-S-oxide + Reduced thioredoxin in the cytosol. Peptide-methionine thioredoxin-disulfide S-oxidoreductase, encoded by EC2735000_RS09875.